PWY-8184 in an organism or community that the file does not name
Subsystem of 376_genome (pavan-kumar-s/community_modelling), a genome-scale metabolic model of an organism or community that the file does not name. It holds 3 reactions and 2 genes.

1. L-Leucine:2-oxoglutarate aminotransferase, EC 2.6.1.6, 2.6.1.42
   2-Oxoglutarate + L-Leucine <-> L-Glutamate + 4MOP  (cytosol)
   Genes: NODE_1_1523756_1524940 or NODE_10_176533_175523

2. L-Valine:2-oxoglutarate aminotransferase, EC 2.6.1.6, 2.6.1.42
   2-Oxoglutarate + L-Valine <-> L-Glutamate + 3-Methyl-2-oxobutanoate  (cytosol)
   Genes: NODE_1_1523756_1524940 or NODE_10_176533_175523

3. L-Isoleucine:2-oxoglutarate aminotransferase, EC 2.6.1.6, 2.6.1.42
   2-Oxoglutarate + L-Isoleucine <-> L-Glutamate + 3MOP  (cytosol)
   Genes: NODE_1_1523756_1524940 or NODE_10_176533_175523